filtered-Reactions.tbl (DriesClose/Validation-PaRMMoSaHN): L-leucine degradation I
Organism: an organism or community that the file does not name
8 reactions and 5 genes.

1. L-Leucine:2-oxoglutarate aminotransferase, EC 2.6.1.42
   2-Oxoglutarate + L-Leucine ⇌ L-Glutamate + 4MOP  (cytosol)
   Genes: OCPOBL_25670

2. L-Valine:2-oxoglutarate aminotransferase, EC 2.6.1.42
   2-Oxoglutarate + L-Valine ⇌ L-Glutamate + 3-Methyl-2-oxobutanoate  (cytosol)
   Genes: OCPOBL_25670

3. L-Isoleucine:2-oxoglutarate aminotransferase, EC 2.6.1.42
   2-Oxoglutarate + L-Isoleucine ⇌ L-Glutamate + 3MOP  (cytosol)
   Genes: OCPOBL_25670

4. (S)-3-methyl-2-oxopentanoate:NAD+ 2-oxidoreductase (CoA-methylbutanoylating), EC 1.2.1.25
   NAD + CoA + 3MOP → CO2 + NADH + 2-Methylbutyryl-CoA  (cytosol)
   Genes: OCPOBL_27255

5. 3-methyl-2-oxobutanoate:NAD+ oxidoreductase (CoA-mehtylpropanoylating), EC 1.2.1.25
   NAD + CoA + 3-Methyl-2-oxobutanoate → CO2 + NADH + Isobutyryl-CoA  (cytosol)
   Genes: OCPOBL_27255

6. 4-methyl-2-oxopentanoate:NAD+ oxidoreductase (CoA-mehtylpropanoylating), EC 1.2.1.25
   NAD + CoA + 4MOP → CO2 + NADH + Isovaleryl-CoA  (cytosol)
   Genes: OCPOBL_27255

7. 3-Methylbutanoyl-CoA:(acceptor) 2,3-oxidoreductase, EC 1.3.8.4
   H+ + FAD + Isovaleryl-CoA → FADH2 + Dimethylacryloyl-CoA  (cytosol)
   Genes: OCPOBL_18970

8. 3-Methylcrotonoyl-CoA:carbon-dioxide ligase (ADP-forming), EC 6.4.1.4
   ATP + H2CO3 + Dimethylacryloyl-CoA → H+ + ADP + Phosphate + 3-Methylglutaconyl-CoA  (cytosol)
   Genes: OCPOBL_02505 or OCPOBL_03345